One subsystem of yeast801 (daiki-ida/FastKnock), a genome-scale metabolic model of Saccharomyces cerevisiae S288C: 7 reactions and 9 genes.

1. GPI-anchor assembly, step 2, EC 3.5.1.89
   6-(N-acetyl-alpha-D-glucosaminyl)-1-phosphatidyl-1D-myo-inositol + H2O <-> 6-(alpha-D-glucosaminyl)-1-phosphatidyl-1D-myo-inositol + acetate + H+  (endoplasmic reticulum)
   Genes: GPI12 [YMR281W]
   Evidence: PMID 10085243
   KEGG R03482

2. acylation of GPI inositol at 2 position, GPI-anchor assembly, step 3, EC 2.3.-.-
   6-(alpha-D-glucosaminyl)-1-phosphatidyl-1D-myo-inositol + palmitoyl-CoA <-> 6-(alpha-D-glucosaminyl)-O-acyl-1-phosphatidyl-1D-myo-inositol + coenzyme A  (endoplasmic reticulum)
   Genes: GWT1 [YJL091C]
   Evidence: PMID 12714589

3. GPI-anchor assembly, step 5, EC 2.4.1.-
   6-(alpha-D-glucosaminyl)-O-acyl-1-phosphatidyl-1D-myo-inositol + dolichyl D-mannosyl phosphate <-> 6-O-[alpha-D-mannosyl-(1->4)-alpha-D-glucosaminyl]-O-acyl-1-phosphatidyl-1D-myo-inositol + dolichyl phosphate  (endoplasmic reticulum)
   Genes: PBN1 [YCL052C] and GPI14 [YJR013W]
   Evidence: PMID 11102867

4. GPI-anchor assembly, step 6, EC 2.-.-.-
   6-O-[alpha-D-mannosyl-(1->4)-alpha-D-glucosaminyl]-O-acyl-1-phosphatidyl-1D-myo-inositol + phosphatidylethanolamine <-> 6-O-{2-O-[(2-aminoethyl)phosphoryl]-alpha-D-mannosyl-(1->4)-alpha-D-glucosaminyl}-O-acyl-1-phosphatidyl-1D-myo-inositol  (endoplasmic reticulum)
   Genes: MCD4 [YKL165C]
   Evidence: PMID 11102867

5. GPI-anchor assembly, step 7, EC 2.4.1.-
   6-O-{2-O-[(2-aminoethyl)phosphoryl]-alpha-D-mannosyl-(1->4)-alpha-D-glucosaminyl}-O-acyl-1-phosphatidyl-1D-myo-inositol + dolichyl D-mannosyl phosphate <-> 6-O-{alpha-D-mannosyl-(1->6)-2-O-[(2-aminoethyl)phosphoryl]-alpha-D-mannosyl-(1->4)-alpha-D-glucosaminyl}-O-acyl-1-phosphatidyl-1D-myo-inositol + dolichyl phosphate  (endoplasmic reticulum)
   Genes: GPI18 [YBR004C]
   Evidence: PMID 15623507

6. GPI-anchor assembly, step 8, EC 2.4.1.-
   6-O-{alpha-D-mannosyl-(1->6)-2-O-[(2-aminoethyl)phosphoryl]-alpha-D-mannosyl-(1->4)-alpha-D-glucosaminyl}-O-acyl-1-phosphatidyl-1D-myo-inositol + dolichyl D-mannosyl phosphate <-> 6-O-{alpha-D-mannosyl-(1->2)-alpha-D-mannosyl-(1->6)-2-O-[(2-aminoethyl)phosphoryl]-alpha-D-mannosyl-(1->4)-alpha-D-glucosaminyl}-O-acyl-1-phosphatidyl-1D-myo-inositol  (endoplasmic reticulum)
   Genes: GPI10 [YGL142C]
   Evidence: PMID 11102867

7. GPI-anchor assembly, step 9, EC 2.-.-.-
   6-O-{alpha-D-mannosyl-(1->2)-alpha-D-mannosyl-(1->6)-2-O-[(2-aminoethyl)phosphoryl]-alpha-D-mannosyl-(1->4)-alpha-D-glucosaminyl}-O-acyl-1-phosphatidyl-1D-myo-inositol + phosphatidylethanolamine <-> 6-[6-(2-aminoethylphosphoryl)-alpha-mannosyl-(1->6)-2-(2-aminoethylphosphoryl)-alpha-mannosyl-(1->6)-alpha-2-(2-aminoethylphosphoryl)mannosyl-(1->4)-alpha-glucosaminyl]-O-acyl-1-phosphatidyl-1D-myo-inositol + diglyceride  (endoplasmic reticulum)
   Genes: GPI11 [YDR302W] or GPI13 [YLL031C]
   Evidence: PMID 10793139

Genes: GWT1, GPI12, PBN1, GPI14, MCD4, GPI18, GPI10, GPI11, GPI13

Subsystem: Glycosylphosphatidylinositol (GPI)-anchor biosynthesis